# Cobalamin transport and metabolism - Streptomyces sp. PBH53
KEGG pathway stpb04980
Organism: Streptomyces sp. PBH53 (Prokaryotes > Bacteria > Actinomycetota > Streptomyces)
Derived from the reference map by orthology, which does not show that the pathway is active here.
Class: Organismal Systems > Digestive system

[Interactions and regulation (reference wiring, genes placed by orthology)]
- QR97_08340 [MMAB] activates Cob(II)alamin by binding.
- Cobamide coenzyme activates QR97_21170 [MUT]/QR97_21175 [MUT].
- Cobamide coenzyme binds QR97_08445 [MMAA]/QR97_21180 [MMAA].
- QR97_08445 [MMAA]/QR97_21180 [MMAA] binds QR97_21170 [MUT]/QR97_21175 [MUT].

[Genes]
- QR97_08340: Cob(I)yrinic acid a,c-diamide adenosyltransferase [K00798; EC 2.5.1.17]
- QR97_08445: transporter [K07588; EC 3.6.5.-]
- QR97_21180: protein kinase [K07588; EC 3.6.5.-]
- QR97_21170: methylmalonyl-CoA mutase [K01847; EC 5.4.99.2]
- QR97_21175: methylmalonyl-CoA mutase [K01847; EC 5.4.99.2]
- QR97_21285: methionine synthase [K00548; EC 2.1.1.13]
